A KEGG organism pathway
Organism: Salinisphaera sp. LB1 (Prokaryotes > Bacteria > other Gammaproteobacteria > Salinisphaera) (part 3 of 3)
The steps and any description are KEGG's general ones. This genome's genes are matched to them by orthology.

Further reactions
sn-Glycerol 3-phosphate <=> Glycerone phosphate. sn-Glycerol 3-phosphate + NADP+ <=> Glycerone phosphate + NADPH + H+ (R00844, EC 1.1.1.94). Catalysed by glycerol-3-phosphate dehydrogenase (NAD(P)+): SALB1_1693.
sn-Glycerol 3-phosphate <=> Glycerone phosphate. sn-Glycerol 3-phosphate + FAD <=> Glycerone phosphate + FADH2 (R00848, EC 1.1.5.3). Catalysed by glycerol-3-phosphate dehydrogenase: SALB1_1121, SALB1_1236, SALB1_2598.
sn-Glycerol 3-phosphate <=> 1-Acyl-sn-glycerol 3-phosphate. sn-Glycerol 3-phosphate + Acyl-CoA <=> 1-Acyl-sn-glycerol 3-phosphate + CoA (R00851, EC 2.3.1.15). Catalysed by glycerol-3-phosphate O-acyltransferase: SALB1_0966.
sn-Glycerol 3-phosphate <=> 1-Acyl-sn-glycerol 3-phosphate. Acyl phosphate + sn-Glycerol 3-phosphate <=> 1-Acyl-sn-glycerol 3-phosphate + Orthophosphate (R12241, EC 2.3.1.275). Catalysed by acyl phosphate:glycerol-3-phosphate acyltransferase: SALB1_0668.
D-Ribulose 5-phosphate <=> D-Xylulose 5-phosphate (R01529, EC 5.1.3.1). Catalysed by ribulose-phosphate 3-epimerase: SALB1_1956.
2-Polyprenyl-6-methoxyphenol <=> 2-Polyprenyl-6-methoxy-1,4-benzoquinone. 2-Polyprenyl-6-methoxyphenol + Oxygen <=> 2-Polyprenyl-6-methoxy-1,4-benzoquinone + H2O (R08773, EC 1.14.13.-). Catalysed by 2-octaprenyl-6-methoxyphenol hydroxylase: SALB1_3612.
2-Polyprenyl-6-methoxy-1,4-benzoquinone <=> 2-Polyprenyl-3-methyl-6-methoxy-1,4-benzoquinone. 2-Polyprenyl-6-methoxy-1,4-benzoquinone + S-Adenosyl-L-methionine <=> 2-Polyprenyl-3-methyl-6-methoxy-1,4-benzoquinone + S-Adenosyl-L-homocysteine (R08774). Catalysed by demethylmenaquinone methyltransferase / 2-methoxy-6-polyprenyl-1,4-benzoquinol methylase: SALB1_1686.
D-Fructose 6-phosphate <=> D-Fructose 1,6-bisphosphate. ATP + D-Fructose 6-phosphate <=> ADP + D-Fructose 1,6-bisphosphate (R00756, EC 2.7.1.11). Catalysed by ATP-dependent phosphofructokinase / diphosphate-dependent phosphofructokinase: SALB1_2279.
D-Fructose 1,6-bisphosphate <=> Glycerone phosphate + D-Glyceraldehyde 3-phosphate (R01068, EC 4.1.2.13). Catalysed by fructose-bisphosphate aldolase, class I: SALB1_2827.
D-Glyceraldehyde 3-phosphate <=> Glycerone phosphate (R01015, EC 5.3.1.1). Catalysed by triosephosphate isomerase (TIM): SALB1_1910, SALB1_3407.
D-Glyceraldehyde 3-phosphate <=> 3-Phospho-D-glyceroyl phosphate. D-Glyceraldehyde 3-phosphate + Orthophosphate + NAD+ <=> 3-Phospho-D-glyceroyl phosphate + NADH + H+ (R01061, EC 1.2.1.12). Catalysed by glyceraldehyde 3-phosphate dehydrogenase (phosphorylating): SALB1_0376.
D-Glyceraldehyde 3-phosphate + D-Fructose 6-phosphate <=> D-Erythrose 4-phosphate + D-Xylulose 5-phosphate. D-Fructose 6-phosphate + D-Glyceraldehyde 3-phosphate <=> D-Erythrose 4-phosphate + D-Xylulose 5-phosphate (R01067, EC 2.2.1.1). Catalysed by transketolase: SALB1_0377.
D-Glyceraldehyde 3-phosphate + Sedoheptulose 7-phosphate <=> D-Xylulose 5-phosphate + D-Ribose 5-phosphate. Sedoheptulose 7-phosphate + D-Glyceraldehyde 3-phosphate <=> D-Ribose 5-phosphate + D-Xylulose 5-phosphate (R01641, EC 2.2.1.1). Catalysed by transketolase: SALB1_0377.
D-Ribose 5-phosphate <=> 5-Phospho-alpha-D-ribose 1-diphosphate. ATP + D-Ribose 5-phosphate <=> AMP + 5-Phospho-alpha-D-ribose 1-diphosphate (R01049, EC 2.7.6.1). Catalysed by ribose-phosphate pyrophosphokinase: SALB1_0299.
D-Ribose 5-phosphate <=> D-Ribulose 5-phosphate (R01056, EC 5.3.1.6). Catalysed by ribose 5-phosphate isomerase A: SALB1_3634; ribose 5-phosphate isomerase B: SALB1_1909.
D-Glyceraldehyde 3-phosphate + Sedoheptulose 7-phosphate <=> D-Erythrose 4-phosphate + D-Fructose 6-phosphate. Sedoheptulose 7-phosphate + D-Glyceraldehyde 3-phosphate <=> D-Erythrose 4-phosphate + D-Fructose 6-phosphate (R08575, EC 2.2.1.2). Catalysed by transaldolase: SALB1_1865.
D-Fructose 6-phosphate <=> D-Fructose 1,6-bisphosphate. Diphosphate + D-Fructose 6-phosphate <=> Orthophosphate + D-Fructose 1,6-bisphosphate (R00764, EC 2.7.1.90). Catalysed by ATP-dependent phosphofructokinase / diphosphate-dependent phosphofructokinase: SALB1_2279.
2-Oxoadipate <=> Glutaryl-CoA. 2-Oxoadipate + CoA + NAD+ <=> Glutaryl-CoA + CO2 + NADH + H+ (R01933, EC 1.2.1.-). Catalysed by dihydrolipoyl dehydrogenase: SALB1_1356, SALB1_2926; 2-oxoglutarate dehydrogenase E2 component (dihydrolipoamide succinyltransferase): SALB1_2925.
Glutaryl-CoA <=> Crotonoyl-CoA. Glutaryl-CoA + Electron-transferring flavoprotein <=> Crotonoyl-CoA + Reduced electron-transferring flavoprotein + CO2 (R02488, EC 1.3.8.6). Catalysed by glutaryl-CoA dehydrogenase: SALB1_2702.
Indole <=> L-Tryptophan. L-Serine + Indole <=> L-Tryptophan + H2O (R00674, EC 4.2.1.20). Catalysed by tryptophan synthase alpha chain: SALB1_3254; tryptophan synthase beta chain: SALB1_3255.
S-Adenosyl-L-methionine <=> S-Adenosylmethioninamine. S-Adenosyl-L-methionine + H+ <=> S-Adenosylmethioninamine + CO2 (R00178, EC 4.1.1.50). Catalysed by S-adenosylmethionine decarboxylase: SALB1_1939.
Urea <=> Urea-1-carboxylate. ATP + Urea + HCO3- <=> ADP + Orthophosphate + Urea-1-carboxylate (R00774, EC 6.3.4.6). Catalysed by urea/guanidine carboxylase: SALB1_0445.
Urea-1-carboxylate <=> CO2. Urea-1-carboxylate + H2O <=> 2 CO2 + 2 Ammonia (R00005, EC 3.5.1.54). Catalysed by allophanate hydrolase: SALB1_0444.
L-Arginine <=> L-Citrulline. L-Arginine + H2O <=> L-Citrulline + Ammonia (R00552, EC 3.5.3.6). Catalysed by arginine deiminase: SALB1_2974.
L-Arginine <=> Agmatine. L-Arginine <=> Agmatine + CO2 (R00566, EC 4.1.1.19). Catalysed by arginine decarboxylase: SALB1_2971; arginine decarboxylase: SALB1_2096.
Agmatine <=> N-Carbamoylputrescine. Agmatine + H2O <=> N-Carbamoylputrescine + Ammonia (R01416, EC 3.5.3.12). Catalysed by agmatine deiminase: SALB1_0794.
Propanoyl-CoA <=> (S)-Methylmalonyl-CoA. ATP + Propanoyl-CoA + HCO3- <=> ADP + Orthophosphate + (S)-Methylmalonyl-CoA (R01859, EC 6.4.1.3). Catalysed by acetyl-CoA/propionyl-CoA/long-chain acyl-CoA carboxylase, biotin carboxylase, biotin carboxyl carrier protein: SALB1_1111.
Prephenate <=> 3-(4-Hydroxyphenyl)pyruvate. Prephenate + NAD+ <=> 3-(4-Hydroxyphenyl)pyruvate + CO2 + NADH + H+ (R01728, EC 1.3.1.12). Catalysed by prephenate dehydrogenase: SALB1_3365.
Isocitrate <=> 2-Oxoglutarate. Isocitrate + NAD+ <=> 2-Oxoglutarate + CO2 + NADH + H+ (R00709, EC 1.1.1.41). Catalysed by isocitrate dehydrogenase (NAD+): SALB1_0309.
Isocitrate <=> Oxalosuccinate. Isocitrate + NADP+ <=> Oxalosuccinate + NADPH + H+ (R01899, EC 1.1.1.42). Catalysed by isocitrate dehydrogenase: SALB1_2496.
Oxalosuccinate <=> 2-Oxoglutarate. Oxalosuccinate <=> 2-Oxoglutarate + CO2 (R00268, EC 1.1.1.42). Catalysed by isocitrate dehydrogenase: SALB1_2496.
(S)-Malate <=> Fumarate. (S)-Malate <=> Fumarate + H2O (R01082, EC 4.2.1.2). Catalysed by fumarate hydratase, class II: SALB1_2888.
D-Glucose 1-phosphate <=> alpha-D-Glucose 6-phosphate (R00959, EC 5.4.2.2). Catalysed by phosphomannomutase / phosphoglucomutase: SALB1_1397.
alpha-D-Glucose 6-phosphate <=> beta-D-Glucose 6-phosphate (R02739, EC 5.3.1.9). Catalysed by glucose-6-phosphate isomerase: SALB1_2720.
beta-D-Glucose 6-phosphate <=> D-Glucono-1,5-lactone 6-phosphate. beta-D-Glucose 6-phosphate + NADP+ <=> D-Glucono-1,5-lactone 6-phosphate + NADPH + H+ (R02736, EC 1.1.1.363, 1.1.1.49). Catalysed by glucose-6-phosphate 1-dehydrogenase: SALB1_2466.
D-Glucono-1,5-lactone 6-phosphate <=> 6-Phospho-D-gluconate. D-Glucono-1,5-lactone 6-phosphate + H2O <=> 6-Phospho-D-gluconate (R02035, EC 3.1.1.31). Catalysed by 6-phosphogluconolactonase: SALB1_2467.
6-Phospho-D-gluconate <=> D-Ribulose 5-phosphate. 6-Phospho-D-gluconate + NADP+ <=> D-Ribulose 5-phosphate + CO2 + NADPH + H+ (R01528, EC 1.1.1.44). Catalysed by 6-phosphogluconate dehydrogenase: SALB1_1310, SALB1_2242.
6-Phospho-D-gluconate <=> D-Ribulose 5-phosphate. 6-Phospho-D-gluconate + NAD+ <=> D-Ribulose 5-phosphate + CO2 + NADH + H+ (R10221, EC 1.1.1.343). Catalysed by 6-phosphogluconate dehydrogenase: SALB1_1310, SALB1_2242.
beta-D-Glucose 6-phosphate <=> D-Glucono-1,5-lactone 6-phosphate. beta-D-Glucose 6-phosphate + NAD+ <=> D-Glucono-1,5-lactone 6-phosphate + NADH + H+ (R10907, EC 1.1.1.363). Catalysed by glucose-6-phosphate 1-dehydrogenase: SALB1_2466.
alpha-D-Glucose 6-phosphate <=> beta-D-Fructose 6-phosphate (R02740, EC 5.3.1.9). Catalysed by glucose-6-phosphate isomerase: SALB1_2720.
alpha-D-Glucose 6-phosphate <=> D-Fructose 6-phosphate (R13199, EC 5.3.1.9). Catalysed by glucose-6-phosphate isomerase: SALB1_2720.
D-Glucose 1-phosphate <=> D-Glucose 6-phosphate (R08639, EC 5.4.2.2). Catalysed by phosphomannomutase / phosphoglucomutase: SALB1_1397.
D-Glucose 6-phosphate <=> D-Glucose. ATP + D-Glucose <=> ADP + D-Glucose 6-phosphate (R00299, EC 2.7.1.2). Catalysed by glucokinase: SALB1_2474.
D-Glucono-1,5-lactone <=> D-Gluconic acid. D-Glucono-1,5-lactone + H2O <=> D-Gluconic acid (R01519, EC 3.1.1.17). Catalysed by gluconolactonase: SALB1_0164.
D-Gluconic acid <=> 6-Phospho-D-gluconate. ATP + D-Gluconic acid <=> ADP + 6-Phospho-D-gluconate (R01737, EC 2.7.1.12). Catalysed by gluconokinase: SALB1_2574.
D-Glucose <=> D-Glucono-1,5-lactone. D-Glucose + Ubiquinone <=> D-Glucono-1,5-lactone + Ubiquinol (R06620, EC 1.1.5.2). Catalysed by quinoprotein glucose dehydrogenase: SALB1_0713.
D-Glucose 6-phosphate <=> D-Fructose 6-phosphate (R00771, EC 5.3.1.9). Catalysed by glucose-6-phosphate isomerase: SALB1_2720.
1D-myo-Inositol 3-phosphate <=> myo-Inositol. 1D-myo-Inositol 3-phosphate + H2O <=> myo-Inositol + Orthophosphate (R01187, EC 3.1.3.25). Catalysed by myo-inositol-1(or 4)-monophosphatase: SALB1_3547.
myo-Inositol <=> 2,4,6/3,5-Pentahydroxycyclohexanone. myo-Inositol + NAD+ <=> 2,4,6/3,5-Pentahydroxycyclohexanone + NADH + H+ (R01183, EC 1.1.1.18). Catalysed by myo-inositol 2-dehydrogenase / D-chiro-inositol 1-dehydrogenase: SALB1_3659, SALB1_3669, SALB1_3670.
Starch <=> D-Glucose 1-phosphate. Starch + Orthophosphate <=> Amylose + D-Glucose 1-phosphate (R02111, EC 2.4.1.1). Catalysed by glycogen phosphorylase: SALB1_2959; 4-alpha-glucanotransferase: SALB1_2960.
L-Homoserine <=> O-Succinyl-L-homoserine. Succinyl-CoA + L-Homoserine <=> CoA + O-Succinyl-L-homoserine (R01777, EC 2.3.1.46). Catalysed by homoserine O-acetyltransferase/O-succinyltransferase: SALB1_0135.
Succinate <=> Succinyl-CoA. ATP + Succinate + CoA <=> ADP + Orthophosphate + Succinyl-CoA (R00405, EC 6.2.1.5). Catalysed by succinyl-CoA synthetase alpha subunit: SALB1_2361; succinyl-CoA synthetase beta subunit: SALB1_2360.
Succinate <=> Fumarate. Quinone + Succinate <=> Hydroquinone + Fumarate (R02164, EC 1.3.5.1). Catalysed by succinate dehydrogenase flavoprotein subunit: SALB1_2758; succinate dehydrogenase iron-sulfur subunit: SALB1_2759, SALB1_3751; succinate dehydrogenase cytochrome b subunit: SALB1_2756; succinate dehydrogenase membrane anchor subunit: SALB1_2757.
L-Threonine <=> Glycine. L-Threonine <=> Glycine + Acetaldehyde (R00751, EC 4.1.2.48). Catalysed by threonine aldolase: SALB1_1036.
L-Threonine <=> 2-Oxobutanoate. L-Threonine <=> 2-Oxobutanoate + Ammonia (R00996, EC 4.3.1.19). Catalysed by threonine dehydratase: SALB1_0132, SALB1_2548.
beta-Citronellol <=> (R)-(+)-Citronellal. beta-Citronellol + NAD+ <=> (R)-(+)-Citronellal + NADH + H+ (R10125, EC 1.1.1.-). Catalysed by citronellol/citronellal dehydrogenase: SALB1_0872.
Fe-coproporphyrin III <=> Coproporphyrin III. Fe-coproporphyrin III + 2 H+ <=> Coproporphyrin III + Fe2+ (R11329, EC 4.99.1.9). Catalysed by protoporphyrin/coproporphyrin ferrochelatase: SALB1_0123.
Aminofructose 6-phosphate <=> Iminoerythrose 4-phosphate. Aminofructose 6-phosphate + D-Ribose 5-phosphate <=> Iminoerythrose 4-phosphate + Sedoheptulose 7-phosphate (R06590, EC 2.2.1.1). Catalysed by transketolase: SALB1_0377.
AMP <=> ADP. ATP + AMP <=> 2 ADP (R00127, EC 2.7.4.3). Catalysed by adenylate kinase: SALB1_2280.
IMP <=> 1-(5'-Phosphoribosyl)-5-formamido-4-imidazolecarboxamide. IMP + H2O <=> 1-(5'-Phosphoribosyl)-5-formamido-4-imidazolecarboxamide (R01127, EC 3.5.4.10). Catalysed by phosphoribosylaminoimidazolecarboxamide formyltransferase / IMP cyclohydrolase: SALB1_0155.
IMP <=> Xanthosine 5'-phosphate. IMP + NAD+ + H2O <=> Xanthosine 5'-phosphate + NADH + H+ (R01130, EC 1.1.1.205). Catalysed by IMP dehydrogenase: SALB1_3531.
Xanthosine 5'-phosphate <=> Xanthine. Xanthosine 5'-phosphate + Diphosphate <=> Xanthine + 5-Phospho-alpha-D-ribose 1-diphosphate (R02142, EC 2.4.2.8). Catalysed by hypoxanthine phosphoribosyltransferase: SALB1_2781.
Xanthosine 5'-phosphate <=> Xanthosine. Xanthosine 5'-phosphate + H2O <=> Xanthosine + Orthophosphate (R02719, EC 3.1.3.5). Catalysed by 5'-nucleotidase: SALB1_1404; 5'-nucleotidase: SALB1_1406; 5'/3'-nucleotidase: SALB1_2065, SALB1_2694, SALB1_2864.
L-Asparagine <=> L-Aspartate. L-Asparagine + H2O <=> L-Aspartate + Ammonia (R00485, EC 3.5.1.1). Catalysed by L-asparaginase: SALB1_0719.
Sulfate <=> Adenylyl sulfate. ATP + Sulfate <=> Diphosphate + Adenylyl sulfate (R00529, EC 2.7.7.4). Catalysed by sulfate adenylyltransferase: SALB1_1563.
L-Asparagine <=> L-Aspartate. ATP + L-Aspartate + L-Glutamine + H2O <=> AMP + Diphosphate + L-Asparagine + L-Glutamate (R00578, EC 6.3.5.4). Catalysed by asparagine synthase (glutamine-hydrolysing): SALB1_0071, SALB1_0092.
N-Acetylornithine <=> L-Ornithine. N-Acetylornithine + H2O <=> Acetate + L-Ornithine (R00669, EC 3.5.1.16). Catalysed by acetylornithine deacetylase: SALB1_3616.
(S)-Lactate <=> Pyruvate. (S)-Lactate + NAD+ <=> Pyruvate + NADH + H+ (R00703, EC 1.1.1.27). Catalysed by L-lactate dehydrogenase: SALB1_1562.
Ethanol <=> Acetaldehyde. Ethanol + NADP+ <=> Acetaldehyde + NADPH + H+ (R00746, EC 1.1.1.2). Catalysed by alcohol dehydrogenase (NADP+): SALB1_0750.
Ethanol <=> Acetaldehyde. Ethanol + NAD+ <=> Acetaldehyde + NADH + H+ (R00754, EC 1.1.1.1). Catalysed by S-(hydroxymethyl)glutathione dehydrogenase / alcohol dehydrogenase: SALB1_1388; alcohol dehydrogenase, propanol-preferring: SALB1_2191, SALB1_2987, SALB1_2988; alcohol / (R,R)-butanediol / aldehyde dehydrogenase: SALB1_3006.
5-Phosphoribosylamine <=> 5-Phospho-alpha-D-ribose 1-diphosphate. 5-Phosphoribosylamine + Diphosphate + L-Glutamate <=> L-Glutamine + 5-Phospho-alpha-D-ribose 1-diphosphate + H2O (R01072, EC 2.4.2.14). Catalysed by amidophosphoribosyltransferase: SALB1_3249.
L-Leucine <=> 4-Methyl-2-oxopentanoate. L-Leucine + 2-Oxoglutarate <=> 4-Methyl-2-oxopentanoate + L-Glutamate (R01090, EC 2.6.1.42). Catalysed by branched-chain amino acid aminotransferase: SALB1_2992.
Butanoyl-CoA <=> Crotonoyl-CoA. Butanoyl-CoA + FAD <=> FADH2 + Crotonoyl-CoA (R01175, EC 1.3.8.7). Catalysed by acyl-CoA dehydrogenase: SALB1_2691.
alpha-D-Glucose <=> beta-D-Glucose (R01602, EC 5.1.3.3). Catalysed by aldose 1-epimerase: SALB1_2571, SALB1_2578.
beta-D-Glucose <=> beta-D-Glucose 6-phosphate. ATP + beta-D-Glucose <=> ADP + beta-D-Glucose 6-phosphate (R01600, EC 2.7.1.2). Catalysed by glucokinase: SALB1_2474.
alpha-D-Glucose <=> alpha-D-Glucose 6-phosphate. ATP + alpha-D-Glucose <=> ADP + alpha-D-Glucose 6-phosphate (R01786, EC 2.7.1.2). Catalysed by glucokinase: SALB1_2474.
(S)-3-Hydroxybutanoyl-CoA <=> Acetoacetyl-CoA. (S)-3-Hydroxybutanoyl-CoA + NAD+ <=> Acetoacetyl-CoA + NADH + H+ (R01975, EC 1.1.1.35). Catalysed by 3-hydroxyacyl-CoA dehydrogenase / enoyl-CoA hydratase / 3-hydroxybutyryl-CoA epimerase / enoyl-CoA isomerase: SALB1_2452.
N-Acetylornithine <=> N-Acetyl-L-glutamate 5-semialdehyde. N-Acetylornithine + 2-Oxoglutarate <=> N-Acetyl-L-glutamate 5-semialdehyde + L-Glutamate (R02283, EC 2.6.1.11). Catalysed by acetylornithine/N-succinyldiaminopimelate aminotransferase: SALB1_0832.
Long-chain acyl-CoA <=> Long-chain alcohol. Long-chain acyl-CoA + 2 NADPH + 2 H+ <=> Long-chain alcohol + 2 NADP+ + CoA (R10104, EC 1.2.1.84). Catalysed by alcohol-forming fatty acyl-CoA reductase: SALB1_2112.
Long-chain alcohol <=> Wax ester. Long-chain acyl-CoA + Long-chain alcohol <=> CoA + Wax ester (R13459, EC 2.3.1.75). Catalysed by wax synthase / diacylglycerol O-acyltransferase: SALB1_1203, SALB1_1467.
(R,R)-Butane-2,3-diol <=> (R)-Acetoin. (R,R)-Butane-2,3-diol + NAD+ <=> (R)-Acetoin + NADH + H+ (R02946, EC 1.1.1.4). Catalysed by (R,R)-butanediol dehydrogenase / meso-butanediol dehydrogenase / diacetyl reductase: SALB1_2588; alcohol / (R,R)-butanediol / aldehyde dehydrogenase: SALB1_3006.
(S)-3-Hydroxybutanoyl-CoA <=> Crotonoyl-CoA. (S)-3-Hydroxybutanoyl-CoA <=> Crotonoyl-CoA + H2O (R03026, EC 4.2.1.17). Catalysed by 3-hydroxyacyl-CoA dehydrogenase / enoyl-CoA hydratase / 3-hydroxybutyryl-CoA epimerase / enoyl-CoA isomerase: SALB1_2452.
(S)-2-Methylbutanoyl-CoA <=> 2-Methylbut-2-enoyl-CoA. (S)-2-Methylbutanoyl-CoA + Acceptor <=> 2-Methylbut-2-enoyl-CoA + Reduced acceptor (R03172, EC 1.3.8.7). Catalysed by acyl-CoA dehydrogenase: SALB1_2691.
(S,S)-Butane-2,3-diol <=> (S)-Acetoin. (S,S)-Butane-2,3-diol + NAD+ <=> (S)-Acetoin + NADH + H+ (R03707, EC 1.1.1.76). Catalysed by meso-butanediol dehydrogenase / (S,S)-butanediol dehydrogenase / diacetyl reductase: SALB1_0941, SALB1_2687.
5-Phosphoribosylamine <=> 5'-Phosphoribosylglycinamide. ATP + 5-Phosphoribosylamine + Glycine <=> ADP + Orthophosphate + 5'-Phosphoribosylglycinamide (R04144, EC 6.3.4.13). Catalysed by phosphoribosylamine---glycine ligase: SALB1_1228.
5'-Phosphoribosylglycinamide <=> 5'-Phosphoribosyl-N-formylglycinamide. 10-Formyltetrahydrofolate + 5'-Phosphoribosylglycinamide <=> Tetrahydrofolate + 5'-Phosphoribosyl-N-formylglycinamide (R04325, EC 2.1.2.2). Catalysed by phosphoribosylglycinamide formyltransferase 1: SALB1_0319.
5'-Phosphoribosyl-N-formylglycinamide <=> 2-(Formamido)-N1-(5'-phosphoribosyl)acetamidine. ATP + 5'-Phosphoribosyl-N-formylglycinamide + L-Glutamine + H2O <=> ADP + Orthophosphate + 2-(Formamido)-N1-(5'-phosphoribosyl)acetamidine + L-Glutamate (R04463, EC 6.3.5.3). Catalysed by phosphoribosylformylglycinamidine synthase: SALB1_0186.
2-(Formamido)-N1-(5'-phosphoribosyl)acetamidine <=> Aminoimidazole ribotide. ATP + 2-(Formamido)-N1-(5'-phosphoribosyl)acetamidine <=> ADP + Orthophosphate + Aminoimidazole ribotide (R04208, EC 6.3.3.1). Catalysed by phosphoribosylformylglycinamidine cyclo-ligase: SALB1_0318.
Aminoimidazole ribotide <=> 5-Carboxyamino-1-(5-phospho-D-ribosyl)imidazole. ATP + Aminoimidazole ribotide + HCO3- <=> ADP + Orthophosphate + 5-Carboxyamino-1-(5-phospho-D-ribosyl)imidazole (R07404, EC 6.3.4.18). Catalysed by 5-(carboxyamino)imidazole ribonucleotide synthase: SALB1_3134.
5-Carboxyamino-1-(5-phospho-D-ribosyl)imidazole <=> 1-(5-Phospho-D-ribosyl)-5-amino-4-imidazolecarboxylate (R07405, EC 5.4.99.18). Catalysed by 5-(carboxyamino)imidazole ribonucleotide mutase: SALB1_3133.
1-(5-Phospho-D-ribosyl)-5-amino-4-imidazolecarboxylate <=> 1-(5'-Phosphoribosyl)-5-amino-4-(N-succinocarboxamide)-imidazole. ATP + 1-(5-Phospho-D-ribosyl)-5-amino-4-imidazolecarboxylate + L-Aspartate <=> ADP + Orthophosphate + 1-(5'-Phosphoribosyl)-5-amino-4-(N-succinocarboxamide)-imidazole (R04591, EC 6.3.2.6). Catalysed by phosphoribosylaminoimidazole-succinocarboxamide synthase: SALB1_1958.
1-(5'-Phosphoribosyl)-5-amino-4-(N-succinocarboxamide)-imidazole <=> 1-(5'-Phosphoribosyl)-5-amino-4-imidazolecarboxamide. 1-(5'-Phosphoribosyl)-5-amino-4-(N-succinocarboxamide)-imidazole <=> Fumarate + 1-(5'-Phosphoribosyl)-5-amino-4-imidazolecarboxamide (R04559, EC 4.3.2.2). Catalysed by adenylosuccinate lyase: SALB1_2887.
1-(5'-Phosphoribosyl)-5-amino-4-imidazolecarboxamide <=> 1-(5'-Phosphoribosyl)-5-formamido-4-imidazolecarboxamide. 10-Formyltetrahydrofolate + 1-(5'-Phosphoribosyl)-5-amino-4-imidazolecarboxamide <=> Tetrahydrofolate + 1-(5'-Phosphoribosyl)-5-formamido-4-imidazolecarboxamide (R04560, EC 2.1.2.3). Catalysed by phosphoribosylaminoimidazolecarboxamide formyltransferase / IMP cyclohydrolase: SALB1_0155.
(2S,3S)-3-Hydroxy-2-methylbutanoyl-CoA <=> 2-Methylacetoacetyl-CoA. (2S,3S)-3-Hydroxy-2-methylbutanoyl-CoA + NAD+ <=> 2-Methylacetoacetyl-CoA + NADH + H+ (R04203, EC 1.1.1.35). Catalysed by 3-hydroxyacyl-CoA dehydrogenase / enoyl-CoA hydratase / 3-hydroxybutyryl-CoA epimerase / enoyl-CoA isomerase: SALB1_2452.
(2S,3S)-3-Hydroxy-2-methylbutanoyl-CoA <=> 2-Methylbut-2-enoyl-CoA. (2S,3S)-3-Hydroxy-2-methylbutanoyl-CoA <=> 2-Methylbut-2-enoyl-CoA + H2O (R04204, EC 4.2.1.17). Catalysed by 3-hydroxyacyl-CoA dehydrogenase / enoyl-CoA hydratase / 3-hydroxybutyryl-CoA epimerase / enoyl-CoA isomerase: SALB1_2452.
2-Octaprenyl-6-methoxy-1,4-benzoquinone <=> 2-Octaprenyl-3-methyl-6-methoxy-1,4-benzoquinone. 2-Octaprenyl-6-methoxy-1,4-benzoquinone + S-Adenosyl-L-methionine <=> 2-Octaprenyl-3-methyl-6-methoxy-1,4-benzoquinone + S-Adenosyl-L-homocysteine (R04990). Catalysed by demethylmenaquinone methyltransferase / 2-methoxy-6-polyprenyl-1,4-benzoquinol methylase: SALB1_1686.
2-Octaprenyl-3-methyl-5-hydroxy-6-methoxy-1,4-benzoquinone <=> Ubiquinone-8. 2-Octaprenyl-3-methyl-5-hydroxy-6-methoxy-1,4-benzoquinone + S-Adenosyl-L-methionine <=> Ubiquinone-8 + S-Adenosyl-L-homocysteine (R05614, EC 2.1.1.64). Catalysed by 2-polyprenyl-6-hydroxyphenyl methylase / 3-demethylubiquinone-9 3-methyltransferase: SALB1_3373.
Diplopterol <=> Squalene. Squalene + H2O <=> Diplopterol (R07323, EC 4.2.1.129). Catalysed by squalene-hopene/tetraprenyl-beta-curcumene cyclase: SALB1_2148.
meso-2,3-Butanediol <=> (S)-Acetoin. meso-2,3-Butanediol + NAD+ <=> (S)-Acetoin + NADH + H+ (R10504, EC 1.1.1.-). Catalysed by (R,R)-butanediol dehydrogenase / meso-butanediol dehydrogenase / diacetyl reductase: SALB1_2588.
meso-2,3-Butanediol <=> (R)-Acetoin. meso-2,3-Butanediol + NAD+ <=> (R)-Acetoin + NADH + H+ (R10505, EC 1.1.1.-). Catalysed by meso-butanediol dehydrogenase / (S,S)-butanediol dehydrogenase / diacetyl reductase: SALB1_0941, SALB1_2687.
Very-long-chain acyl-CoA <=> Very-long-chain alpha-carboxyacyl-CoA. ATP + Very-long-chain acyl-CoA + HCO3- <=> ADP + Orthophosphate + Very-long-chain alpha-carboxyacyl-CoA (R13256, EC 6.4.1.-). Catalysed by acetyl-CoA/propionyl-CoA/long-chain acyl-CoA carboxylase, biotin carboxylase, biotin carboxyl carrier protein: SALB1_1111.
UDP-glucose <=> D-Glucose 1-phosphate. UTP + D-Glucose 1-phosphate <=> Diphosphate + UDP-glucose (R00289, EC 2.7.7.9). Catalysed by UTP--glucose-1-phosphate uridylyltransferase: SALB1_2923.
D-Fructose <=> D-Fructose 6-phosphate. ATP + D-Fructose <=> ADP + D-Fructose 6-phosphate (R00760, EC 2.7.1.4). Catalysed by fructokinase: SALB1_3595.
UDP-glucose <=> alpha,alpha'-Trehalose 6-phosphate. UDP-glucose + alpha-D-Glucose 6-phosphate <=> UDP + alpha,alpha'-Trehalose 6-phosphate (R02737, EC 2.4.1.15). Catalysed by trehalose 6-phosphate synthase: SALB1_2667.
alpha,alpha'-Trehalose 6-phosphate <=> alpha,alpha-Trehalose. alpha,alpha'-Trehalose 6-phosphate + H2O <=> alpha,alpha-Trehalose + Orthophosphate (R02778, EC 3.1.3.12). Catalysed by trehalose 6-phosphate phosphatase: SALB1_2666.
Links UDP-glucose and UDP-6-sulfoquinovose. UDP-glucose + Sulfite <=> UDP-6-sulfoquinovose + H2O (R05775, EC 3.13.1.1). Catalysed by UDP-sulfoquinovose synthase: SALB1_1418, SALB1_3330.
Prephytoene diphosphate <=> all-trans-Phytoene + Diphosphate (R07270, EC 2.5.1.32). Catalysed by 15-cis-phytoene synthase: SALB1_1271.
Enzyme N6-(dihydrolipoyl)lysine + NAD+ <=> Enzyme N6-(lipoyl)lysine + NADH + H+ (R07618, EC 1.8.1.4). Catalysed by dihydrolipoyl dehydrogenase: SALB1_1356, SALB1_2926.

Other genes on the map
SALB1_2804: Phosphate:acyl-ACP acyltransferase PlsX [K03621; EC 2.3.1.274]
SALB1_3449: Glutamine amidotransferases class-II [K07008; EC 3.5.1.118]
SALB1_0793: N-carbamoylputrescine amidase [K12251; EC 3.5.1.53]
SALB1_2785: N-carbamoylputrescine amidase [K12251; EC 3.5.1.53]
SALB1_2512: peptidase C45, acyl-coenzyme A:6-aminopenicillanic acid acyl-transferase [K19200]

The pathway described above: Biosynthesis of secondary metabolites - Salinisphaera sp. LB1
KEGG pathway saln01110

Modules complete in this genome
Valine/isoleucine biosynthesis, pyruvate => valine / 2-oxobutanoate => isoleucine (M00019)
Cysteine biosynthesis, serine => cysteine (M00021)
Shikimate pathway, phosphoenolpyruvate + erythrose-4P => chorismate (M00022)
Tryptophan biosynthesis, chorismate => tryptophan (M00023)
Histidine biosynthesis, PRPP => histidine (M00026)
Glyoxylate cycle (M00012)
Threonine biosynthesis, aspartate => homoserine => threonine (M00018)
Heme biosynthesis, plants and bacteria, glutamate => heme (M00121)
Lycopene biosynthesis, geranylgeranyl-PP => lycopene (M00097)
Leucine biosynthesis, 2-oxoisovalerate => 2-oxoisocaproate (M00432)
Siroheme biosynthesis, glutamyl-tRNA => siroheme (M00846)
